Cardiolipin Biosynthesis CL(i-13:0/18:0/19:0/a-21:0) (PW326095)

Organism: Mus musculus
Category: Metabolic
Propagated by homology from PW241821

Summary:
Cardiolipin (CL) is an important component of the inner mitochondrial membrane where it constitutes about 20% of the total lipid composition. It is essential for the optimal function of numerous enzymes that are involved in mitochondrial energy metabolism (Wikipedia). Cardiolipin biosynthesis occurs mainly in the mitochondria, but there also exists an alternative synthesis route for CDP-diacylglycerol that takes place in the endoplasmic reticulum. This second route may supplement this pathway. All membrane-localized enzymes are coloured dark green in the image. First, dihydroxyacetone phosphate (or glycerone phosphate) from glycolysis is used by the cytosolic enzyme glycerol-3-phosphate dehydrogenase [NAD(+)] to synthesize sn-glycerol 3-phosphate. Second, the mitochondrial outer membrane enzyme glycerol-3-phosphate acyltransferase esterifies an acyl-group to the sn-1 position of sn-glycerol 3-phosphate to form 1-acyl-sn-glycerol 3-phosphate (lysophosphatidic acid or LPA). Third, the enzyme 1-acyl-sn-glycerol-3-phosphate acyltransferase converts LPA into phosphatidic acid (PA or 1,2-diacyl-sn-glycerol 3-phosphate) by esterifying an acyl-group to the sn-2 position of the glycerol backbone. PA is then transferred to the inner mitochondrial membrane to continue cardiolipin synthesis. Fourth, magnesium-dependent phosphatidate cytidylyltransferase catalyzes the conversion of PA into CDP-diacylglycerol. Fifth, CDP-diacylglycerol--glycerol-3-phosphate 3-phosphatidyltransferase synthesizes phosphatidylglycerophosphate (PGP). Sixth, phosphatidylglycerophosphatase and protein-tyrosine phosphatase dephosphorylates PGP to form phosphatidylglycerol (PG). Last, cardiolipin synthase catalyzes the synthesis of cardiolipin by transferring a phosphatidyl group from a second CDP-diacylglycerol to PG. It requires a divalent metal cation cofactor.

Proteins:
Glycerol-3-phosphate dehydrogenase [NAD(+)], cytoplasmic (Gpd1, P13707); Glycerol-3-phosphate dehydrogenase [NAD(+)], cytoplasmic (Gpd1, Q5DTS5); 1-Acyl-sn-glycerol-3-phosphate acyltransferase epsilon (Agpat5, Q9D1E8); 1-acyl-sn-glycerol-3-phosphate acyltransferase epsilon (Agpat5, Q8CGN6); Phosphatidate cytidylyltransferase 2 (Cds2, Q99L43); Phosphatidate cytidylyltransferase 2 (Cds2, Q6NSU1); CDP-diacylglycerol--glycerol-3-phosphate 3-phosphatidyltransferase, mitochondrial (Pgs1, Q8BHF7); CDP-diacylglycerol--glycerol-3-phosphate 3-phosphatidyltransferase, mitochondrial (Pgs1, Q8R4R7); Phosphatidylglycerophosphatase and protein-tyrosine phosphatase 1 (Ptpmt1, Q66GT5); Phosphatidylglycerophosphatase and protein-tyrosine phosphatase 1 (Ptpmt1, Q9D622); Glycerol-3-phosphate acyltransferase; Cardiolipin synthase

Genes in the diagram:
Gpam, Crls1

Metabolites:
Coenzyme A; Cytidine monophosphate; Cytidine triphosphate; Dihydroxyacetone phosphate; Glycerol 3-phosphate; Hydrogen Ion; Isotridecanoyl-CoA; LysoPA(i-13:0/0:0); NAD; NADH; PG(16:0/16:0); Phosphate; Pyrophosphate; Stearoyl-CoA; Water

Reactions among these elements:
1. Dihydroxyacetone phosphate + NADH => Glycerol 3-phosphate + NAD; catalyst: Glycerol-3-phosphate dehydrogenase [NAD(+)], cytoplasmic (Gpd1)
2. Isotridecanoyl-CoA + Glycerol 3-phosphate => Coenzyme A + LysoPA(i-13:0/0:0); catalyst: Glycerol-3-phosphate acyltransferase